One subsystem of Roseibium_suaedae (AuReMe/HoloInteract), a genome-scale metabolic model of Roseibium suaedae: 13 reactions and 12 genes.

reaction | equation | compartment | EC | gene rule | PMID
acetate/propionate family kinase | ATP + acetate <=> ADP + acetyl phosphate | cytosol | - | BUA94_RS02015 | -
bifunctional enoyl-CoA hydratase/phosphate acetyltransferase | phosphate + acetyl-CoA <=> acetyl phosphate + CoA | cytosol | - | BUA94_RS02020 | -
RXN-15124 | 2-aminoprop-2-enoate => 2-iminopropanoate | cytosol | - | - | -
RXN-15127 | 2-iminopropanoate + H2O => pyruvate + ammonium | cytosol | - | - | -
xanthine dehydrogenase molybdopterin binding subunit | hypoxanthine + H2O + NAD+ <=> 6,8-dihydroxypurine + NADH + H+ | cytosol | - | (BUA94_RS22600) or (BUA94_RS22605) | -
xanthine dehydrogenase molybdopterin binding subunit | 6,8-dihydroxypurine + H2O + NAD+ => urate + NADH + H+ | cytosol | - | (BUA94_RS22600) or (BUA94_RS22605) | -
xanthine dehydrogenase molybdopterin binding subunit | xanthine + NAD+ + H2O <=> urate + NADH + H+ | cytosol | - | (BUA94_RS22600) or (BUA94_RS22605) or (BUA94_RS22595) | -
xanthine dehydrogenase molybdopterin binding subunit | purine + H2O + NAD+ => 8-hydroxypurine + NADH + H+ | cytosol | - | (BUA94_RS22600) or (BUA94_RS22605) | -
formate dehydrogenase subunit alpha | formate + NAD+ <=> CO2 + NADH | cytosol | - | (BUA94_RS12095) or (BUA94_RS12100) | -
formyltetrahydrofolate deformylase | an N10-formyltetrahydrofolate + H2O => a tetrahydrofolate + formate + H+ | cytosol | - | BUA94_RS16410 | -
serine hydroxymethyltransferase | L-serine + a tetrahydrofolate <=> glycine + a 5,10-methylenetetrahydrofolate + H2O | cytosol | - | (BUA94_RS19305) or (BUA94_RS06420) or (BUA94_RS06415) | -
bifunctional methylenetetrahydrofolate dehydrogenase/methenyltetrahydrofolate cyclohydrolase FolD | a 5,10-methylenetetrahydrofolate + NADP+ <=> a 5,10-methenyltetrahydrofolate + NADPH | cytosol | - | BUA94_RS06735 | -
bifunctional methylenetetrahydrofolate dehydrogenase/methenyltetrahydrofolate cyclohydrolase FolD | a 5,10-methenyltetrahydrofolate + H2O <=> an N10-formyltetrahydrofolate + H+ | cytosol | - | BUA94_RS06735 | -

Subsystem: purine nucleobases degradation II (anaerobic)